Pathway: Valine, leucine and isoleucine degradation - Campylobacter fetus subsp. testudinum 03-427
KEGG pathway camp00280
Organism: Campylobacter fetus subsp. testudinum 03-427 (Prokaryotes > Bacteria > Campylobacterota > Campylobacter)
Projected from a reference pathway through KEGG orthologs, so not all of it need apply to this organism.
Class: Metabolism > Amino acid metabolism

Reactions:
L-Leucine <=> 4-Methyl-2-oxopentanoate. L-Leucine + 2-Oxoglutarate <=> 4-Methyl-2-oxopentanoate + L-Glutamate (R01090, EC 2.6.1.42). Catalysed by branched-chain amino acid aminotransferase: ilvE (CFT03427_0310).
L-Valine <=> 3-Methyl-2-oxobutanoic acid. L-Valine + 2-Oxoglutarate <=> 3-Methyl-2-oxobutanoic acid + L-Glutamate (R01214, EC 2.6.1.42). Catalysed by branched-chain amino acid aminotransferase: ilvE.
L-Isoleucine <=> (S)-3-Methyl-2-oxopentanoic acid. L-Isoleucine + 2-Oxoglutarate <=> (S)-3-Methyl-2-oxopentanoic acid + L-Glutamate (R02199, EC 2.6.1.42). Catalysed by branched-chain amino acid aminotransferase: ilvE.
